sulfatereductionII(assimilatory) in an organism or community that the file does not name
Subsystem of PlantCoreMetabolism v2.0.0 (cropsinsilico/tissue-specific-FBA-models), a genome-scale metabolic model of an organism or community that the file does not name. It holds 3 reactions.

reaction | equation | compartment | EC | gene rule | PMID
SULFATE-ADENYLYLTRANS-RXN:Sulfate adenylyltransferase | 0.1 aATP + Sulfate + 0.9 ATP + 0.45 H+ → 0.45 bPPI + 0.55 PPi + APS | plastid | 2.7.7.4 | - | -
1.8.4.9-RXN:Adenylyl-sulfate reductase (glutathione) | APS + 2 GSH → 0.17 aSO3 + AMP + 0.91 OXIDIZED-GLUTATHIONE + 0.09 OXIDIZED-GLUTATHIONE + 1.92 H+ + 0.83 Sulfite | plastid | 1.8.4.9 | - | -
SULFITE-REDUCTASE-FERREDOXIN-RXN:Sulfite reductase (ferredoxin) | 0.17 aSO3 + 6.83 H+ + 6 Reduced_ferredoxins + 0.83 Sulfite → 3 H2O + 6 Oxidized_ferredoxins + H2S | plastid | 1.8.7.1 | - | -